SRR9222312.asm1 (Gibbons-Lab/2021_microbiome_course_data): Polyprenyl Metabolism
Organism: an organism or community that the file does not name
3 reactions and 1 gene.
The model file names no subsystems; reactions are grouped by the subsystem or pathway that their identifiers have in BiGG, VMH, KEGG or MetaCyc, so a group may be only a fragment of its pathway.

1. Decaprenyl synthase, EC 2.5.1.91
   Farnesyl diphosphate + 7 Isopentenyl diphosphate → All trans Decaprenyl diphosphate + 7 Diphosphate  (cytosol)
   Genes: k141_25_149
   Rhea 27802, 27803; KEGG R09249; MetaNetX MNXR97778

2. Undecaprenyl-diphosphate synthase
   All trans Decaprenyl diphosphate + Isopentenyl diphosphate + H+ → Diphosphate + Undecaprenyl diphosphate  (cytosol)
   Genes: k141_25_149
   MetaNetX MNXR105052

3. IPDPUDCT
   Geranylgeranyl diphosphate + 7 Isopentenyl diphosphate + H+ → 7 Diphosphate + Undecaprenyl diphosphate  (cytosol)
   Genes: k141_25_149